Sphingolipid metabolism in Bowdeniella nasicola
Subsystem of 208480.4 (emmamglass/ProbioticsAndWomensHealth), a genome-scale metabolic model of Bowdeniella nasicola. It holds 6 reactions and 12 genes.
The model file names no subsystems; reactions are grouped by the subsystem or pathway that their identifiers have in BiGG, VMH, KEGG or MetaCyc, so a group may be only a fragment of its pathway.
The model names genes by KEGG entries, such as bbro:BAU06_05825. These are probably homologs, not this organism's own genes.

1. Sulfatide sulfohydrolase, EC 3.1.6.1, 3.1.6.8
   Sulfatide + H2O <-> Cerebroside + Sulfate + H+  (cytosol)
   Genes: bbro:BAU06_05825 or phh:AFB00_17025 or rhoz:GXP67_02345 or vir:X953_15095 or brx:BH708_16895 or ipa:Isop_0429

2. Digalactosylceramide galactohydrolase, EC 3.2.1.22
   Digalactosylceramide + H2O <-> beta D-Galactose + Cerebroside  (cytosol)
   Genes: vhl:BME96_15605

3. Acylneuraminyl hydrolase, EC 3.2.1.18
   Cerebroside + 5-acetamido-3,5-dideoxy-D-glycero-beta-D-galacto-non-2-ulopyranosonate <-> GM4 + H2O  (cytosol)
   Genes: orn:DV701_06145

4. R06099, EC 3.2.1.23
   LacCer + H2O <-> alpha-D-Galactose + Glucocerebroside  (cytosol)
   Genes: alus:STSP2_02529 or hyz:AXW84_20265

5. UDPglucose:N-acylsphingosine D-glucosyltransferase, EC 2.4.1.80
   Ceramide + UDP-glucose <-> Glucocerebroside + UDP  (cytosol)
   Genes: tsa:AciPR4_4055

6. N-Acylsphingosine amidohydrolase, EC 3.5.1.23
   H2O + Ceramide <-> Sphingoid + Fatty acid  (cytosol)
   Genes: nfr:ERS450000_03561